Butanoate metabolism in Streptococcus agalactiae MRI Z1 214
Subsystem of AGORA2 Streptococcus agalactiae MRI Z1 214, a genome-scale metabolic model of Streptococcus agalactiae MRI Z1 214, version 2.01. It holds 5 reactions and 10 genes.

- (S)-2-Acetolactate + H+ → (R)-Acetoin + CO2 in the cytosol. acetolactate decarboxylase (EC 4.1.1.5), encoded by SAG0162_RS17760 or WP_000005476.1.
- (R)-Acetoin + CoA + NAD+ ⇌ Acetaldehyde + Acetyl-CoA + H+ + NADH in the cytosol. acetoin dehydrogenase complex (EC 2.3.1.190), encoded by SAG0162_RS18345 and SAG0162_RS18340 and SAG0162_RS18355 and SAG0162_RS18350.
- R R 2 3 Butanediol + NAD+ ⇌ (R)-Acetoin + H+ + NADH in the cytosol. R R butanediol dehydrogenase (EC 1.1.1.4), encoded by SAG0162_RS24170.
- Acetoacetyl-CoA + H+ + NADPH → (S)-3-hydroxybutanoyl-CoA(4-) + NADP+ in the cytosol. acetoacetyl-CoA reductase reversible, encoded by (SAG0162_RS19820 or WP_000153120.1) or (WP_000153120.1 or SAG0162_RS19820).
- H2O + NAD+ + Succinic semialdehyde ⇌ 2 H+ + NADH + Succinate in the cytosol. succinate-semialdehyde dehydrogenase (NAD), reversible (EC 1.2.1.16, 1.2.1.24), encoded by SAG0162_RS22170.